(22.2.2) L-methionine degradation in an organism or community that the file does not name
Subsystem of dec_sp_cf (Porthmeus/MeMoMe), a genome-scale metabolic model of an organism or community that the file does not name. It holds 7 reactions.

1. L-Ornithine carboxy-lyase, EC 4.1.1.17
   H+ + Ornithine → Putrescine + CO2  (cytosol)

2. S-Adenosylmethioninamine:putrescine 3-aminopropyltransferase, EC 2.5.1.16
   S-Adenosylmethioninamine + Putrescine → H+ + 5-Methylthioadenosine + Spermidine  (cytosol)

3. 5'-Methylthioadenosine:orthophosphate, EC 2.4.2.28
   Phosphate + 5-Methylthioadenosine ⇌ Adenine + methylthioribose-1-phosphate  (cytosol)

4. 5-Methylthio-5-deoxy-D-ribose-1-phosphate ketol-isomerase, EC 5.3.1.23
   methylthioribose-1-phosphate ⇌ methylthioribulose-1-phosphate  (cytosol)

5. ATP:L-methione S-adenosyltransferase, EC 2.5.1.6
   H2O + L-Methionine + ATP → Phosphate + PPi + S-Adenosyl-L-methionine  (cytosol)

6. S-Adenosyl-L-methionine carboxy-lyase, EC 4.1.1.50
   H+ + S-Adenosyl-L-methionine → S-Adenosylmethioninamine + CO2  (cytosol)

7. L-methionine:oxidized-thioredoxin S-oxidoreductase, EC 1.8.4.13, 1.8.4.14
   trdox + H2O + L-Methionine ⇌ trdrd + L-Methionine S-oxide  (cytosol)